# Cardiolipin Biosynthesis CL(a-13:0/i-17:0/i-14:0/i-24:0) (SMP0047029, PW047935)

Organism: Homo sapiens
Category: Disease

## Description
Cardiolipin (CL) is an important component of the inner mitochondrial membrane where it constitutes about 20% of the total lipid composition. It is essential for the optimal function of numerous enzymes that are involved in mitochondrial energy metabolism. (Wikipedia) Cardiolipin biosynthesis occurs mainly in the mitochondria, but there also exists an alternative synthesis route for CDP-diacylglycerol that takes place in the endoplasmic reticulum. This second route may supplement this pathway. All membrane-localized enzymes are coloured dark green in the image. First, dihydroxyacetone phosphate (or glycerone phosphate) from glycolysis is used by the cytosolic enzyme glycerol-3-phosphate dehydrogenase [NAD(+)] to synthesize sn-glycerol 3-phosphate. Second, the mitochondrial outer membrane enzyme glycerol-3-phosphate acyltransferase esterifies an acyl-group to the sn-1 position of sn-glycerol 3-phosphate to form 1-acyl-sn-glycerol 3-phosphate (lysophosphatidic acid or LPA). Third, the enzyme 1-acyl-sn-glycerol-3-phosphate acyltransferase converts LPA into phosphatidic acid (PA or 1,2-diacyl-sn-glycerol 3-phosphate) by esterifying an acyl-group to the sn-2 position of the glycerol backbone. PA is then transferred to the inner mitochondrial membrane to continue cardiolipin synthesis. Fourth, magnesium-dependent phosphatidate cytidylyltransferase catalyzes the conversion of PA into CDP-diacylglycerol. Fifth, CDP-diacylglycerol--glycerol-3-phosphate 3-phosphatidyltransferase synthesizes phosphatidylglycerophosphate (PGP). Sixth, phosphatidylglycerophosphatase and protein-tyrosine phosphatase dephosphorylates PGP to form phosphatidylglycerol (PG). Last, cardiolipin synthase catalyzes the synthesis of cardiolipin by transferring a phosphatidyl group from a second CDP-diacylglycerol to PG. It requires a divalent metal cation cofactor. Newly synthesized cardiolipins undergo remodeling, a process carried out by the enzyme tafazzin. A mutated tafazzin gene disrupts this post-synthetic remodeling and causes Barth syndrome (BTHS), an X-linked human disease (PMID: 16973164). BTHS patients seem to lack acyl specificity and consequently, many potential cardiolipin species can exist (PMID: 16226238).

## Reactions
1. NADH + Dihydroxyacetone phosphate + Hydrogen Ion => NAD + Glycerol 3-phosphate; catalysed by Glycerol-3-phosphate dehydrogenase [NAD(+)], cytoplasmic (GPD1)
2. Anteisotridecanoyl-CoA + Glycerol 3-phosphate => Coenzyme A + LPA(a-13:0/0:0); catalysed by Glycerol-3-phosphate acyltransferase 1, mitochondrial (GPAM)
3. Isoheptadecanoyl-CoA + LPA(a-13:0/0:0) => Coenzyme A + PA(a-13:0/i-17:0); catalysed by 1-acyl-sn-glycerol-3-phosphate acyltransferase epsilon (AGPAT5)
4. Cytidine triphosphate + PA(a-13:0/i-17:0) => CDP-DG(a-13:0/i-17:0) + Pyrophosphate; catalysed by Phosphatidate cytidylyltransferase 2 (CDS2); EC 2.7.7.41
5. CDP-DG(a-13:0/i-17:0) + Glycerol 3-phosphate => Cytidine monophosphate + PGP(a-13:0/i-17:0); catalysed by CDP-diacylglycerol--glycerol-3-phosphate 3-phosphatidyltransferase, mitochondrial (PGS1); EC 2.7.8.5
6. Water + PGP(a-13:0/i-17:0) => Phosphate + PG(a-13:0/i-17:0); catalysed by Phosphatidylglycerophosphatase and protein-tyrosine phosphatase 1 (PTPMT1)
7. PG(a-13:0/i-17:0) + CDP-DG(i-14:0/i-24:0) => Cytidine monophosphate + CL(a-13:0/i-17:0/i-14:0/i-24:0); catalysed by Cardiolipin synthase (CRLS1)

## Linked pathways
Glycolysis via Dihydroxyacetone phosphate

## Proteins
Phosphatidate cytidylyltransferase 2 (CDS2, O95674); Cardiolipin synthase (CRLS1, Q9UJA2); CDP-diacylglycerol--glycerol-3-phosphate 3-phosphatidyltransferase, mitochondrial (PGS1, Q32NB8); Glycerol-3-phosphate acyltransferase 1, mitochondrial (GPAM, Q9HCL2); Glycerol-3-phosphate dehydrogenase [NAD(+)], cytoplasmic (GPD1, P21695); Phosphatidylglycerophosphatase and protein-tyrosine phosphatase 1 (PTPMT1, Q8WUK0); 1-acyl-sn-glycerol-3-phosphate acyltransferase epsilon (AGPAT5, Q9NUQ2)

## Metabolites
Anteisotridecanoyl-CoA; CDP-DG(a-13:0/i-17:0); CDP-DG(i-14:0/i-24:0); CL(a-13:0/i-17:0/i-14:0/i-24:0); Coenzyme A; Cytidine monophosphate; Cytidine triphosphate; Dihydroxyacetone phosphate; Glycerol 3-phosphate; Hydrogen Ion; Isoheptadecanoyl-CoA; LPA(a-13:0/0:0); NAD; NADH; PA(a-13:0/i-17:0); PG(a-13:0/i-17:0); PGP(a-13:0/i-17:0); Phosphate; Pyrophosphate; Water

## References
PMID 16678169, PMID 21173190, PMID 22409430, PMID 18238778, PMID 16460752, PMID 24549054, PMID 7772607, PMID 14702039, PMID 17974005